One subsystem of iGC535_Chlorobenzene (abzuniga22/gem3), a genome-scale metabolic model of Nitrosomonas europaea: 4 reactions and 5 genes.

1. Malic enzyme (NAD), EC 1.1.1.38, 1.1.1.39
   L-Malate + Nicotinamide adenine dinucleotide → CO2 + Nicotinamide adenine dinucleotide - reduced + Pyruvate  (cytosol)
   Genes: ALW85_RS02315
   Note: Reaction included by getModelFromHomology

2. Inorganic triphosphatase, EC 3.6.1.25
   H2O + Inorganic triphosphate → H+ + Phosphate + Diphosphate  (cytosol)
   Genes: ALW85_RS09080 or ALW85_RS04970
   Note: Reaction included by getModelFromHomology

3. Phosphoenolpyruvate carboxylase, EC 4.1.1.31
   CO2 + H2O + Phosphoenolpyruvate → H+ + Oxaloacetate + Phosphate  (cytosol)
   Genes: ALW85_RS03100

4. 6-phosphogluconolactonase, EC 3.1.1.31
   H2O + 6-phospho-D-glucono-1,5-lactone → 6-Phospho-D-gluconate + H+  (cytosol)
   Genes: ALW85_RS00190

Genes: ALW85_RS02315, ALW85_RS09080, ALW85_RS04970, ALW85_RS03100, ALW85_RS00190

Subsystem: Anaplerotic Reactions